One subsystem of bin_155 (David-Lee86/min-com-choc), a genome-scale metabolic model of an organism or community that the file does not name: 5 reactions and 3 genes.

- L-tryptophan + dioxygen => N-Formyl-L-kynurenine in the cytosol. D-tryptophan:oxygen 2,3-oxidoreductase (decyclizing), no gene assigned.
- N-Formyl-L-kynurenine + H2O => L-kynurenine + formate + H+ in the cytosol. aryl-formylamine amidohydrolase, no gene assigned.
- L-kynurenine + dioxygen + NADPH + H+ => 3-hydroxy-L-kynurenine + H2O + NADP+ in the cytosol. Kynurenine 3-monooxygenase, no gene assigned.
- 3-hydroxy-L-kynurenine + H2O => H+ + 3-hydroxyanthranilate + L-alanine in the cytosol. Kynureninase, encoded by (bin_155_contig73_3882_4172_+) or (bin_155_contig73_2924_3427_+) or (bin_155_contig73_3553_3792_+).
- 3-hydroxyanthranilate + dioxygen => 2-amino-3-carboxymuconate-6-semialdehyde in the cytosol. 3-Hydroxyanthranilate:oxygen 3,4-oxidoreductase (decyclizing), no gene assigned.

Subsystem: L-tryptophan degradation to 2-amino-3-carboxymuconate semialdehyde